Tyrosine metabolism in Gardnerella vaginalis JCP8108
Subsystem of 1261066.4 (emmamglass/Gardnerella_Pangenome), a genome-scale metabolic model of Gardnerella vaginalis JCP8108. It holds 5 reactions and 5 genes.
The model file names no subsystems; reactions are grouped by the subsystem or pathway that their identifiers have in BiGG, VMH, KEGG or MetaCyc, so a group may be only a fragment of its pathway.
Identifiers like mtv:RVBD_0781 are KEGG genes, often of other species, which seem to stand in for this genome's matching genes.

- O2 + L-Dopa => 4-(L-Alanin-3-yl)-2-hydroxy-cis,cis-muconate 6-semialdehyde + H+ in the cytosol. 3,4-Dihydroxy-L-Phenylalanine:Oxygen 4,5-Oxidoreductase (Recyclizing) (EC 1.13.11.-, 1.13.11.29), encoded by mtv:RVBD_0781.
- 3,4-Dihydroxymandelaldehyde + NADH + H+ <=> 3,4-Dihydroxyphenylethyleneglycol + NAD in the cytosol. 3,4-Dihydroxyphenylglycolaldehyde Reductase (EC 1.1.1.1), encoded by gvh:HMPREF9231_0240 or gvg:HMPREF0421_20841.
- p-hydroxyphenylpyruvate => 4-Hydroxy-enol-phenylpyruvate in the cytosol. 3-(4-Hydroxyphenyl)pyruvate keto-enol-isomerase (EC 5.3.2.1), encoded by nop:Nos7524_1812.
- 5-Carboxy-2-oxohept-3-enedioate + H+ => 2-Hydroxyhepta-2,4-dienedioate + CO2 in the cytosol. 5-Oxopent-3-ene-1,2,5-tricarboxylate carboxy-lyase (EC 4.1.1.68), encoded by aad:TC41_0457.
- 2-Oxohept-3-enedioate <=> 2-Hydroxyhepta-2,4-dienedioate in the cytosol. rxn02885 (EC 5.3.2.M1, 5.3.3.-), encoded by aad:TC41_0457.

Genes: mtv:RVBD_0781, gvh:HMPREF9231_0240, gvg:HMPREF0421_20841, nop:Nos7524_1812, aad:TC41_0457